alpha-Linolenic acid metabolism - Helicobacter pylori 52
KEGG pathway hpz00592
Organism: Helicobacter pylori 52 (Prokaryotes > Bacteria > Campylobacterota > Helicobacter)
Derived from the reference map by orthology, which does not show that the pathway is active here.
Class: Metabolism > Lipid metabolism

Reactions:
  Phosphatidylcholine => (9Z,12Z,15Z)-Octadecatrienoic acid. Phosphatidylcholine + H2O <=> 1-Acyl-sn-glycero-3-phosphocholine + (9Z,12Z,15Z)-Octadecatrienoic acid (R07859, EC 3.1.1.4). Catalysed by phospholipase A1/A2: HPKB_0838.
  Phosphatidylcholine => (9Z,12Z,15Z)-Octadecatrienoic acid. Phosphatidylcholine + H2O <=> 2-Acyl-sn-glycero-3-phosphocholine + (9Z,12Z,15Z)-Octadecatrienoic acid (R07860, EC 3.1.1.32). Catalysed by phospholipase A1/A2: HPKB_0838.
